One subsystem of Path2Models BMID000000142441, a genome-scale metabolic model of Pseudomonas aeruginosa M18: 4 reactions and 2 genes.
The model assigns no subsystems; reactions are grouped by the KEGG pathway of their KEGG reaction, so a group may be only a fragment of its pathway. Arrows are two-way because the pipeline did not curate directions.

1. protein N6-(octanoyl)lysine:sulfur sulfurtransferase, EC 2.8.1.8
   2 5'-deoxyadenosine + 2 L-methionine zwitterion + a [lipoyl-carrier protein] N6-lipoyl-L-lysine <-> 2 S-adenosyl-L-methionine + Protein N6-(octanoyl)lysine + 2 a sulfur acceptor  (intracellular)
   Genes: PAM18_0944

2. octanoyl-[acp]:protein N6-octanoyltransferase, EC 2.3.1.181
   apoprotein + octanoyl-[acyl-carrier protein] <-> Protein N6-(octanoyl)lysine + holo-[acyl-carrier protein]  (intracellular)
   Genes: PAM18_0943

3. lipoyl-[acp]:protein N6-lipoyltransferase, EC 2.3.1.181
   holo-[acyl-carrier protein] + a [lipoyl-carrier protein] N6-lipoyl-L-lysine <-> Lipoyl-[acp] + apoprotein  (intracellular)
   Genes: PAM18_0943

4. octanoyl-[acp]:sulfur sulfurtransferase, EC 2.8.1.8
   2 5'-deoxyadenosine + 2 L-methionine zwitterion + Lipoyl-[acp] <-> 2 S-adenosyl-L-methionine + 2 a sulfur acceptor + octanoyl-[acyl-carrier protein]  (intracellular)
   Genes: PAM18_0944

Genes: PAM18_0944, PAM18_0943

Subsystem: Lipoic acid metabolism